ecModel_batch (SysBioChalmers/EnzymeConstrained_humanModels): Estrogen metabolism (part 2 of 4)
Organism: Homo sapiens
781 reactions and 29 genes.

- 2.0276e-07 prot_O15217 [extracellular] + pmet_HMR_2106 [cytosol] => 2-hydroxy-17beta-estradiol-4-S-glutathione [cytosol]. (No11), encoded by GSTA4.
- 2.0276e-07 prot_Q9Y2Q3 [extracellular] + pmet_HMR_2106 [cytosol] => 2-hydroxy-17beta-estradiol-4-S-glutathione [cytosol]. (No12), encoded by GSTK1.
- 2.0276e-07 prot_P28161 [extracellular] + pmet_HMR_2106 [cytosol] => 2-hydroxy-17beta-estradiol-4-S-glutathione [cytosol]. (No13), encoded by GSTM2.
- 2.8935e-08 prot_P09211 [extracellular] + pmet_HMR_2095_REV [cytosol] => 17beta-estradiol-3,4-quinone [cytosol] + GSH [cytosol]. (reversible) (No2), encoded by GSTP1.
- 2.8935e-08 prot_Q99735 [extracellular] + pmet_HMR_2095_REV [cytosol] => 17beta-estradiol-3,4-quinone [cytosol] + GSH [cytosol]. (reversible) (No3), encoded by MGST2.
- 2.8935e-08 prot_O43708 [extracellular] + pmet_HMR_2095_REV [cytosol] => 17beta-estradiol-3,4-quinone [cytosol] + GSH [cytosol]. (reversible) (No4), encoded by GSTZ1.
- 2.8935e-08 prot_P0CG30 [extracellular] + pmet_HMR_2095_REV [cytosol] => 17beta-estradiol-3,4-quinone [cytosol] + GSH [cytosol]. (reversible) (No5), encoded by GSTT2B.
- 2.8935e-08 prot_P09488 [extracellular] + pmet_HMR_2095_REV [cytosol] => 17beta-estradiol-3,4-quinone [cytosol] + GSH [cytosol]. (reversible) (No6), encoded by GSTM1.
- 2.8935e-08 prot_P21266 [extracellular] + pmet_HMR_2095_REV [cytosol] => 17beta-estradiol-3,4-quinone [cytosol] + GSH [cytosol]. (reversible) (No7), encoded by GSTM3.
- 2.8935e-08 prot_O14880 [extracellular] + pmet_HMR_2095_REV [cytosol] => 17beta-estradiol-3,4-quinone [cytosol] + GSH [cytosol]. (reversible) (No8), encoded by MGST3.
- 2.8935e-08 prot_P78417 [extracellular] + pmet_HMR_2095_REV [cytosol] => 17beta-estradiol-3,4-quinone [cytosol] + GSH [cytosol]. (reversible) (No9), encoded by GSTO1.
- 2.8935e-08 prot_Q03013 [extracellular] + pmet_HMR_2095_REV [cytosol] => 17beta-estradiol-3,4-quinone [cytosol] + GSH [cytosol]. (reversible) (No10), encoded by GSTM4.
- 2.8935e-08 prot_O15217 [extracellular] + pmet_HMR_2095_REV [cytosol] => 17beta-estradiol-3,4-quinone [cytosol] + GSH [cytosol]. (reversible) (No11), encoded by GSTA4.
- 2.8935e-08 prot_Q9Y2Q3 [extracellular] + pmet_HMR_2095_REV [cytosol] => 17beta-estradiol-3,4-quinone [cytosol] + GSH [cytosol]. (reversible) (No12), encoded by GSTK1.
- 2.8935e-08 prot_P28161 [extracellular] + pmet_HMR_2095_REV [cytosol] => 17beta-estradiol-3,4-quinone [cytosol] + GSH [cytosol]. (reversible) (No13), encoded by GSTM2.
- 2.0276e-07 prot_P09211 [extracellular] + pmet_HMR_2095 [cytosol] => 4-hydroxy-17beta-estradiol-2-S-glutathione [cytosol]. (No2), encoded by GSTP1.
- 2.0276e-07 prot_Q99735 [extracellular] + pmet_HMR_2095 [cytosol] => 4-hydroxy-17beta-estradiol-2-S-glutathione [cytosol]. (No3), encoded by MGST2.
- 2.0276e-07 prot_O43708 [extracellular] + pmet_HMR_2095 [cytosol] => 4-hydroxy-17beta-estradiol-2-S-glutathione [cytosol]. (No4), encoded by GSTZ1.
- 2.0276e-07 prot_P0CG30 [extracellular] + pmet_HMR_2095 [cytosol] => 4-hydroxy-17beta-estradiol-2-S-glutathione [cytosol]. (No5), encoded by GSTT2B.
- 2.0276e-07 prot_P09488 [extracellular] + pmet_HMR_2095 [cytosol] => 4-hydroxy-17beta-estradiol-2-S-glutathione [cytosol]. (No6), encoded by GSTM1.
- 2.0276e-07 prot_P21266 [extracellular] + pmet_HMR_2095 [cytosol] => 4-hydroxy-17beta-estradiol-2-S-glutathione [cytosol]. (No7), encoded by GSTM3.
- 2.0276e-07 prot_O14880 [extracellular] + pmet_HMR_2095 [cytosol] => 4-hydroxy-17beta-estradiol-2-S-glutathione [cytosol]. (No8), encoded by MGST3.
- 2.0276e-07 prot_P78417 [extracellular] + pmet_HMR_2095 [cytosol] => 4-hydroxy-17beta-estradiol-2-S-glutathione [cytosol]. (No9), encoded by GSTO1.
- 2.0276e-07 prot_Q03013 [extracellular] + pmet_HMR_2095 [cytosol] => 4-hydroxy-17beta-estradiol-2-S-glutathione [cytosol]. (No10), encoded by GSTM4.
- 2.0276e-07 prot_O15217 [extracellular] + pmet_HMR_2095 [cytosol] => 4-hydroxy-17beta-estradiol-2-S-glutathione [cytosol]. (No11), encoded by GSTA4.
- 2.0276e-07 prot_Q9Y2Q3 [extracellular] + pmet_HMR_2095 [cytosol] => 4-hydroxy-17beta-estradiol-2-S-glutathione [cytosol]. (No12), encoded by GSTK1.
- 2.0276e-07 prot_P28161 [extracellular] + pmet_HMR_2095 [cytosol] => 4-hydroxy-17beta-estradiol-2-S-glutathione [cytosol]. (No13), encoded by GSTM2.
- 2.8935e-08 prot_P09211 [extracellular] + pmet_HMR_2072 [cytosol] => estrone-2,3-quinone [cytosol] + GSH [cytosol]. (No2), encoded by GSTP1.
- 2.8935e-08 prot_Q99735 [extracellular] + pmet_HMR_2072 [cytosol] => estrone-2,3-quinone [cytosol] + GSH [cytosol]. (No3), encoded by MGST2.
- 2.8935e-08 prot_O43708 [extracellular] + pmet_HMR_2072 [cytosol] => estrone-2,3-quinone [cytosol] + GSH [cytosol]. (No4), encoded by GSTZ1.
- 2.8935e-08 prot_P0CG30 [extracellular] + pmet_HMR_2072 [cytosol] => estrone-2,3-quinone [cytosol] + GSH [cytosol]. (No5), encoded by GSTT2B.
- 2.8935e-08 prot_P09488 [extracellular] + pmet_HMR_2072 [cytosol] => estrone-2,3-quinone [cytosol] + GSH [cytosol]. (No6), encoded by GSTM1.
- 2.8935e-08 prot_P21266 [extracellular] + pmet_HMR_2072 [cytosol] => estrone-2,3-quinone [cytosol] + GSH [cytosol]. (No7), encoded by GSTM3.
- 2.8935e-08 prot_O14880 [extracellular] + pmet_HMR_2072 [cytosol] => estrone-2,3-quinone [cytosol] + GSH [cytosol]. (No8), encoded by MGST3.
- 2.8935e-08 prot_P78417 [extracellular] + pmet_HMR_2072 [cytosol] => estrone-2,3-quinone [cytosol] + GSH [cytosol]. (No9), encoded by GSTO1.
- 2.8935e-08 prot_Q03013 [extracellular] + pmet_HMR_2072 [cytosol] => estrone-2,3-quinone [cytosol] + GSH [cytosol]. (No10), encoded by GSTM4.
- 2.8935e-08 prot_O15217 [extracellular] + pmet_HMR_2072 [cytosol] => estrone-2,3-quinone [cytosol] + GSH [cytosol]. (No11), encoded by GSTA4.
- 2.8935e-08 prot_Q9Y2Q3 [extracellular] + pmet_HMR_2072 [cytosol] => estrone-2,3-quinone [cytosol] + GSH [cytosol]. (No12), encoded by GSTK1.
- 2.8935e-08 prot_P28161 [extracellular] + pmet_HMR_2072 [cytosol] => estrone-2,3-quinone [cytosol] + GSH [cytosol]. (No13), encoded by GSTM2.
- 2.0276e-07 prot_P09211 [extracellular] + pmet_HMR_2072_REV [cytosol] => 2-hydroxyestrone-4-S-glutathione [cytosol]. (reversible) (No2), encoded by GSTP1.
- 2.0276e-07 prot_Q99735 [extracellular] + pmet_HMR_2072_REV [cytosol] => 2-hydroxyestrone-4-S-glutathione [cytosol]. (reversible) (No3), encoded by MGST2.
- 2.0276e-07 prot_O43708 [extracellular] + pmet_HMR_2072_REV [cytosol] => 2-hydroxyestrone-4-S-glutathione [cytosol]. (reversible) (No4), encoded by GSTZ1.
- 2.0276e-07 prot_P0CG30 [extracellular] + pmet_HMR_2072_REV [cytosol] => 2-hydroxyestrone-4-S-glutathione [cytosol]. (reversible) (No5), encoded by GSTT2B.
- 2.0276e-07 prot_P09488 [extracellular] + pmet_HMR_2072_REV [cytosol] => 2-hydroxyestrone-4-S-glutathione [cytosol]. (reversible) (No6), encoded by GSTM1.
- 2.0276e-07 prot_P21266 [extracellular] + pmet_HMR_2072_REV [cytosol] => 2-hydroxyestrone-4-S-glutathione [cytosol]. (reversible) (No7), encoded by GSTM3.
- 2.0276e-07 prot_O14880 [extracellular] + pmet_HMR_2072_REV [cytosol] => 2-hydroxyestrone-4-S-glutathione [cytosol]. (reversible) (No8), encoded by MGST3.
- 2.0276e-07 prot_P78417 [extracellular] + pmet_HMR_2072_REV [cytosol] => 2-hydroxyestrone-4-S-glutathione [cytosol]. (reversible) (No9), encoded by GSTO1.
- 2.0276e-07 prot_Q03013 [extracellular] + pmet_HMR_2072_REV [cytosol] => 2-hydroxyestrone-4-S-glutathione [cytosol]. (reversible) (No10), encoded by GSTM4.
- 2.0276e-07 prot_O15217 [extracellular] + pmet_HMR_2072_REV [cytosol] => 2-hydroxyestrone-4-S-glutathione [cytosol]. (reversible) (No11), encoded by GSTA4.
- 2.0276e-07 prot_Q9Y2Q3 [extracellular] + pmet_HMR_2072_REV [cytosol] => 2-hydroxyestrone-4-S-glutathione [cytosol]. (reversible) (No12), encoded by GSTK1.
- 2.0276e-07 prot_P28161 [extracellular] + pmet_HMR_2072_REV [cytosol] => 2-hydroxyestrone-4-S-glutathione [cytosol]. (reversible) (No13), encoded by GSTM2.
- 2.8935e-08 prot_P09211 [extracellular] + pmet_HMR_2068 [cytosol] => estrone-2,3-quinone [cytosol] + GSH [cytosol]. (No2), encoded by GSTP1.
- 2.8935e-08 prot_Q99735 [extracellular] + pmet_HMR_2068 [cytosol] => estrone-2,3-quinone [cytosol] + GSH [cytosol]. (No3), encoded by MGST2.
- 2.8935e-08 prot_O43708 [extracellular] + pmet_HMR_2068 [cytosol] => estrone-2,3-quinone [cytosol] + GSH [cytosol]. (No4), encoded by GSTZ1.
- 2.8935e-08 prot_P0CG30 [extracellular] + pmet_HMR_2068 [cytosol] => estrone-2,3-quinone [cytosol] + GSH [cytosol]. (No5), encoded by GSTT2B.
- 2.8935e-08 prot_P09488 [extracellular] + pmet_HMR_2068 [cytosol] => estrone-2,3-quinone [cytosol] + GSH [cytosol]. (No6), encoded by GSTM1.
- 2.8935e-08 prot_P21266 [extracellular] + pmet_HMR_2068 [cytosol] => estrone-2,3-quinone [cytosol] + GSH [cytosol]. (No7), encoded by GSTM3.
- 2.8935e-08 prot_O14880 [extracellular] + pmet_HMR_2068 [cytosol] => estrone-2,3-quinone [cytosol] + GSH [cytosol]. (No8), encoded by MGST3.
- 2.8935e-08 prot_P78417 [extracellular] + pmet_HMR_2068 [cytosol] => estrone-2,3-quinone [cytosol] + GSH [cytosol]. (No9), encoded by GSTO1.
- 2.8935e-08 prot_Q03013 [extracellular] + pmet_HMR_2068 [cytosol] => estrone-2,3-quinone [cytosol] + GSH [cytosol]. (No10), encoded by GSTM4.
- 2.8935e-08 prot_O15217 [extracellular] + pmet_HMR_2068 [cytosol] => estrone-2,3-quinone [cytosol] + GSH [cytosol]. (No11), encoded by GSTA4.
- 2.8935e-08 prot_Q9Y2Q3 [extracellular] + pmet_HMR_2068 [cytosol] => estrone-2,3-quinone [cytosol] + GSH [cytosol]. (No12), encoded by GSTK1.
- 2.8935e-08 prot_P28161 [extracellular] + pmet_HMR_2068 [cytosol] => estrone-2,3-quinone [cytosol] + GSH [cytosol]. (No13), encoded by GSTM2.
- 2-hydroxyestrone-1-S-glutathione => pmet_HMR_2069 in the mitochondria. (arm), encoded by GSTO2 or GSTP1 or MGST2 or GSTT2 or GSTZ1 or GSTT2B or GSTM1 or GSTM3 or MGST3 or GSTO1 or GSTM4 or GSTA4 or GSTK1 or GSTM2.
- 2.8935e-08 prot_Q9H4Y5 [extracellular] + pmet_HMR_2069 [mitochondria] => estrone-2,3-quinone [mitochondria] + GSH [mitochondria]. (No1), encoded by GSTO2.
- estrone-2,3-quinone + GSH => pmet_HMR_2069_REV in the mitochondria. (reversible) (arm), encoded by GSTO2 or GSTP1 or MGST2 or GSTT2 or GSTZ1 or GSTT2B or GSTM1 or GSTM3 or MGST3 or GSTO1 or GSTM4 or GSTA4 or GSTK1 or GSTM2.
- 2.0276e-07 prot_Q9H4Y5 [extracellular] + pmet_HMR_2069_REV [mitochondria] => 2-hydroxyestrone-1-S-glutathione [mitochondria]. (reversible) (No1), encoded by GSTO2.
- 2.0276e-07 prot_P09211 [extracellular] + pmet_HMR_2069_REV [mitochondria] => 2-hydroxyestrone-1-S-glutathione [mitochondria]. (reversible) (No2), encoded by GSTP1.
- 2.0276e-07 prot_Q99735 [extracellular] + pmet_HMR_2069_REV [mitochondria] => 2-hydroxyestrone-1-S-glutathione [mitochondria]. (reversible) (No3), encoded by MGST2.
- 2.0276e-07 prot_O43708 [extracellular] + pmet_HMR_2069_REV [mitochondria] => 2-hydroxyestrone-1-S-glutathione [mitochondria]. (reversible) (No4), encoded by GSTZ1.
- 2.0276e-07 prot_P0CG30 [extracellular] + pmet_HMR_2069_REV [mitochondria] => 2-hydroxyestrone-1-S-glutathione [mitochondria]. (reversible) (No5), encoded by GSTT2B.
- 2.0276e-07 prot_P09488 [extracellular] + pmet_HMR_2069_REV [mitochondria] => 2-hydroxyestrone-1-S-glutathione [mitochondria]. (reversible) (No6), encoded by GSTM1.
- 2.0276e-07 prot_P21266 [extracellular] + pmet_HMR_2069_REV [mitochondria] => 2-hydroxyestrone-1-S-glutathione [mitochondria]. (reversible) (No7), encoded by GSTM3.
- 2.0276e-07 prot_O14880 [extracellular] + pmet_HMR_2069_REV [mitochondria] => 2-hydroxyestrone-1-S-glutathione [mitochondria]. (reversible) (No8), encoded by MGST3.
- 2.0276e-07 prot_P78417 [extracellular] + pmet_HMR_2069_REV [mitochondria] => 2-hydroxyestrone-1-S-glutathione [mitochondria]. (reversible) (No9), encoded by GSTO1.
- 2.0276e-07 prot_Q03013 [extracellular] + pmet_HMR_2069_REV [mitochondria] => 2-hydroxyestrone-1-S-glutathione [mitochondria]. (reversible) (No10), encoded by GSTM4.
- 2.0276e-07 prot_O15217 [extracellular] + pmet_HMR_2069_REV [mitochondria] => 2-hydroxyestrone-1-S-glutathione [mitochondria]. (reversible) (No11), encoded by GSTA4.
- 2.0276e-07 prot_Q9Y2Q3 [extracellular] + pmet_HMR_2069_REV [mitochondria] => 2-hydroxyestrone-1-S-glutathione [mitochondria]. (reversible) (No12), encoded by GSTK1.
- 2.0276e-07 prot_P28161 [extracellular] + pmet_HMR_2069_REV [mitochondria] => 2-hydroxyestrone-1-S-glutathione [mitochondria]. (reversible) (No13), encoded by GSTM2.
- estrone-2,3-quinone + GSH => pmet_HMR_2073_REV in the mitochondria. (reversible) (arm), encoded by GSTO2 or GSTP1 or MGST2 or GSTT2 or GSTZ1 or GSTT2B or GSTM1 or GSTM3 or MGST3 or GSTO1 or GSTM4 or GSTA4 or GSTK1 or GSTM2.
- 2.0276e-07 prot_Q9H4Y5 [extracellular] + pmet_HMR_2073_REV [mitochondria] => 2-hydroxyestrone-4-S-glutathione [mitochondria]. (reversible) (No1), encoded by GSTO2.
- 2-hydroxyestrone-4-S-glutathione => pmet_HMR_2073 in the mitochondria. (arm), encoded by GSTO2 or GSTP1 or MGST2 or GSTT2 or GSTZ1 or GSTT2B or GSTM1 or GSTM3 or MGST3 or GSTO1 or GSTM4 or GSTA4 or GSTK1 or GSTM2.
- 2.8935e-08 prot_Q9H4Y5 [extracellular] + pmet_HMR_2073 [mitochondria] => estrone-2,3-quinone [mitochondria] + GSH [mitochondria]. (No1), encoded by GSTO2.
- 17beta-estradiol-3,4-quinone + GSH => pmet_HMR_2096 in the mitochondria. (arm), encoded by GSTO2 or GSTP1 or MGST2 or GSTT2 or GSTZ1 or GSTT2B or GSTM1 or GSTM3 or MGST3 or GSTO1 or GSTM4 or GSTA4 or GSTK1 or GSTM2.
- 2.0276e-07 prot_Q9H4Y5 [extracellular] + pmet_HMR_2096 [mitochondria] => 4-hydroxy-17beta-estradiol-2-S-glutathione [mitochondria]. (No1), encoded by GSTO2.
- 4-hydroxy-17beta-estradiol-2-S-glutathione => pmet_HMR_2096_REV in the mitochondria. (reversible) (arm), encoded by GSTO2 or GSTP1 or MGST2 or GSTT2 or GSTZ1 or GSTT2B or GSTM1 or GSTM3 or MGST3 or GSTO1 or GSTM4 or GSTA4 or GSTK1 or GSTM2.
- 2.8935e-08 prot_Q9H4Y5 [extracellular] + pmet_HMR_2096_REV [mitochondria] => 17beta-estradiol-3,4-quinone [mitochondria] + GSH [mitochondria]. (reversible) (No1), encoded by GSTO2.
- 17beta-estradiol-2,3-quinone + GSH => pmet_HMR_2107 in the mitochondria. (arm), encoded by GSTO2 or GSTP1 or MGST2 or GSTT2 or GSTZ1 or GSTT2B or GSTM1 or GSTM3 or MGST3 or GSTO1 or GSTM4 or GSTA4 or GSTK1 or GSTM2.
- 2.0276e-07 prot_Q9H4Y5 [extracellular] + pmet_HMR_2107 [mitochondria] => 2-hydroxy-17beta-estradiol-4-S-glutathione [mitochondria]. (No1), encoded by GSTO2.
- 2-hydroxy-17beta-estradiol-4-S-glutathione => pmet_HMR_2107_REV in the mitochondria. (reversible) (arm), encoded by GSTO2 or GSTP1 or MGST2 or GSTT2 or GSTZ1 or GSTT2B or GSTM1 or GSTM3 or MGST3 or GSTO1 or GSTM4 or GSTA4 or GSTK1 or GSTM2.
- 2.8935e-08 prot_Q9H4Y5 [extracellular] + pmet_HMR_2107_REV [mitochondria] => 17beta-estradiol-2,3-quinone [mitochondria] + GSH [mitochondria]. (reversible) (No1), encoded by GSTO2.
- 17beta-estradiol-2,3-quinone + GSH => pmet_HMR_2111 in the mitochondria. (arm), encoded by GSTO2 or GSTP1 or MGST2 or GSTT2 or GSTZ1 or GSTT2B or GSTM1 or GSTM3 or MGST3 or GSTO1 or GSTM4 or GSTA4 or GSTK1 or GSTM2.
- 2.0276e-07 prot_Q9H4Y5 [extracellular] + pmet_HMR_2111 [mitochondria] => 2-hydroxy-17beta-estradiol-1-S-glutathione [mitochondria]. (No1), encoded by GSTO2.
- 2-hydroxy-17beta-estradiol-1-S-glutathione => pmet_HMR_2111_REV in the mitochondria. (reversible) (arm), encoded by GSTO2 or GSTP1 or MGST2 or GSTT2 or GSTZ1 or GSTT2B or GSTM1 or GSTM3 or MGST3 or GSTO1 or GSTM4 or GSTA4 or GSTK1 or GSTM2.
- 2.8935e-08 prot_Q9H4Y5 [extracellular] + pmet_HMR_2111_REV [mitochondria] => 17beta-estradiol-2,3-quinone [mitochondria] + GSH [mitochondria]. (reversible) (No1), encoded by GSTO2.
- estrone-3,4-quinone + GSH => pmet_HMR_2084_REV in the mitochondria. (reversible) (arm), encoded by GSTO2 or GSTP1 or MGST2 or GSTT2 or GSTZ1 or GSTT2B or GSTM1 or GSTM3 or MGST3 or GSTO1 or GSTM4 or GSTA4 or GSTK1 or GSTM2.
- 2.0276e-07 prot_Q9H4Y5 [extracellular] + pmet_HMR_2084_REV [mitochondria] => 4-hydroxyestrone-2-S-glutathione [mitochondria]. (reversible) (No1), encoded by GSTO2.
- 4-hydroxyestrone-2-S-glutathione => pmet_HMR_2084 in the mitochondria. (arm), encoded by GSTO2 or GSTP1 or MGST2 or GSTT2 or GSTZ1 or GSTT2B or GSTM1 or GSTM3 or MGST3 or GSTO1 or GSTM4 or GSTA4 or GSTK1 or GSTM2.
- 2.8935e-08 prot_Q9H4Y5 [extracellular] + pmet_HMR_2084 [mitochondria] => estrone-3,4-quinone [mitochondria] + GSH [mitochondria]. (No1), encoded by GSTO2.
- 2.8935e-08 prot_P09211 [extracellular] + pmet_HMR_2084 [mitochondria] => estrone-3,4-quinone [mitochondria] + GSH [mitochondria]. (No2), encoded by GSTP1.
- 2.8935e-08 prot_Q99735 [extracellular] + pmet_HMR_2084 [mitochondria] => estrone-3,4-quinone [mitochondria] + GSH [mitochondria]. (No3), encoded by MGST2.
- 2.8935e-08 prot_O43708 [extracellular] + pmet_HMR_2084 [mitochondria] => estrone-3,4-quinone [mitochondria] + GSH [mitochondria]. (No4), encoded by GSTZ1.
- 2.8935e-08 prot_P0CG30 [extracellular] + pmet_HMR_2084 [mitochondria] => estrone-3,4-quinone [mitochondria] + GSH [mitochondria]. (No5), encoded by GSTT2B.
- 2.8935e-08 prot_P09488 [extracellular] + pmet_HMR_2084 [mitochondria] => estrone-3,4-quinone [mitochondria] + GSH [mitochondria]. (No6), encoded by GSTM1.
- 2.8935e-08 prot_P21266 [extracellular] + pmet_HMR_2084 [mitochondria] => estrone-3,4-quinone [mitochondria] + GSH [mitochondria]. (No7), encoded by GSTM3.
- 2.8935e-08 prot_O14880 [extracellular] + pmet_HMR_2084 [mitochondria] => estrone-3,4-quinone [mitochondria] + GSH [mitochondria]. (No8), encoded by MGST3.
- 2.8935e-08 prot_P78417 [extracellular] + pmet_HMR_2084 [mitochondria] => estrone-3,4-quinone [mitochondria] + GSH [mitochondria]. (No9), encoded by GSTO1.
- 2.8935e-08 prot_Q03013 [extracellular] + pmet_HMR_2084 [mitochondria] => estrone-3,4-quinone [mitochondria] + GSH [mitochondria]. (No10), encoded by GSTM4.
- 2.8935e-08 prot_O15217 [extracellular] + pmet_HMR_2084 [mitochondria] => estrone-3,4-quinone [mitochondria] + GSH [mitochondria]. (No11), encoded by GSTA4.
- 2.8935e-08 prot_Q9Y2Q3 [extracellular] + pmet_HMR_2084 [mitochondria] => estrone-3,4-quinone [mitochondria] + GSH [mitochondria]. (No12), encoded by GSTK1.
- 2.8935e-08 prot_P28161 [extracellular] + pmet_HMR_2084 [mitochondria] => estrone-3,4-quinone [mitochondria] + GSH [mitochondria]. (No13), encoded by GSTM2.
- 2.0276e-07 prot_P09211 [extracellular] + pmet_HMR_2084_REV [mitochondria] => 4-hydroxyestrone-2-S-glutathione [mitochondria]. (reversible) (No2), encoded by GSTP1.
- 2.0276e-07 prot_Q99735 [extracellular] + pmet_HMR_2084_REV [mitochondria] => 4-hydroxyestrone-2-S-glutathione [mitochondria]. (reversible) (No3), encoded by MGST2.
- 2.0276e-07 prot_O43708 [extracellular] + pmet_HMR_2084_REV [mitochondria] => 4-hydroxyestrone-2-S-glutathione [mitochondria]. (reversible) (No4), encoded by GSTZ1.
- 2.0276e-07 prot_P0CG30 [extracellular] + pmet_HMR_2084_REV [mitochondria] => 4-hydroxyestrone-2-S-glutathione [mitochondria]. (reversible) (No5), encoded by GSTT2B.
- 2.0276e-07 prot_P09488 [extracellular] + pmet_HMR_2084_REV [mitochondria] => 4-hydroxyestrone-2-S-glutathione [mitochondria]. (reversible) (No6), encoded by GSTM1.
- 2.0276e-07 prot_P21266 [extracellular] + pmet_HMR_2084_REV [mitochondria] => 4-hydroxyestrone-2-S-glutathione [mitochondria]. (reversible) (No7), encoded by GSTM3.
- 2.0276e-07 prot_O14880 [extracellular] + pmet_HMR_2084_REV [mitochondria] => 4-hydroxyestrone-2-S-glutathione [mitochondria]. (reversible) (No8), encoded by MGST3.
- 2.0276e-07 prot_P78417 [extracellular] + pmet_HMR_2084_REV [mitochondria] => 4-hydroxyestrone-2-S-glutathione [mitochondria]. (reversible) (No9), encoded by GSTO1.
- 2.0276e-07 prot_Q03013 [extracellular] + pmet_HMR_2084_REV [mitochondria] => 4-hydroxyestrone-2-S-glutathione [mitochondria]. (reversible) (No10), encoded by GSTM4.
- 2.0276e-07 prot_O15217 [extracellular] + pmet_HMR_2084_REV [mitochondria] => 4-hydroxyestrone-2-S-glutathione [mitochondria]. (reversible) (No11), encoded by GSTA4.
- 2.0276e-07 prot_Q9Y2Q3 [extracellular] + pmet_HMR_2084_REV [mitochondria] => 4-hydroxyestrone-2-S-glutathione [mitochondria]. (reversible) (No12), encoded by GSTK1.
- 2.0276e-07 prot_P28161 [extracellular] + pmet_HMR_2084_REV [mitochondria] => 4-hydroxyestrone-2-S-glutathione [mitochondria]. (reversible) (No13), encoded by GSTM2.
- 2.8935e-08 prot_P09211 [extracellular] + pmet_HMR_2111_REV [mitochondria] => 17beta-estradiol-2,3-quinone [mitochondria] + GSH [mitochondria]. (reversible) (No2), encoded by GSTP1.
- 2.8935e-08 prot_Q99735 [extracellular] + pmet_HMR_2111_REV [mitochondria] => 17beta-estradiol-2,3-quinone [mitochondria] + GSH [mitochondria]. (reversible) (No3), encoded by MGST2.
- 2.8935e-08 prot_O43708 [extracellular] + pmet_HMR_2111_REV [mitochondria] => 17beta-estradiol-2,3-quinone [mitochondria] + GSH [mitochondria]. (reversible) (No4), encoded by GSTZ1.
- 2.8935e-08 prot_P0CG30 [extracellular] + pmet_HMR_2111_REV [mitochondria] => 17beta-estradiol-2,3-quinone [mitochondria] + GSH [mitochondria]. (reversible) (No5), encoded by GSTT2B.
- 2.8935e-08 prot_P09488 [extracellular] + pmet_HMR_2111_REV [mitochondria] => 17beta-estradiol-2,3-quinone [mitochondria] + GSH [mitochondria]. (reversible) (No6), encoded by GSTM1.
- 2.8935e-08 prot_P21266 [extracellular] + pmet_HMR_2111_REV [mitochondria] => 17beta-estradiol-2,3-quinone [mitochondria] + GSH [mitochondria]. (reversible) (No7), encoded by GSTM3.
- 2.8935e-08 prot_O14880 [extracellular] + pmet_HMR_2111_REV [mitochondria] => 17beta-estradiol-2,3-quinone [mitochondria] + GSH [mitochondria]. (reversible) (No8), encoded by MGST3.
- 2.8935e-08 prot_P78417 [extracellular] + pmet_HMR_2111_REV [mitochondria] => 17beta-estradiol-2,3-quinone [mitochondria] + GSH [mitochondria]. (reversible) (No9), encoded by GSTO1.
- 2.8935e-08 prot_Q03013 [extracellular] + pmet_HMR_2111_REV [mitochondria] => 17beta-estradiol-2,3-quinone [mitochondria] + GSH [mitochondria]. (reversible) (No10), encoded by GSTM4.
- 2.8935e-08 prot_O15217 [extracellular] + pmet_HMR_2111_REV [mitochondria] => 17beta-estradiol-2,3-quinone [mitochondria] + GSH [mitochondria]. (reversible) (No11), encoded by GSTA4.
- 2.8935e-08 prot_Q9Y2Q3 [extracellular] + pmet_HMR_2111_REV [mitochondria] => 17beta-estradiol-2,3-quinone [mitochondria] + GSH [mitochondria]. (reversible) (No12), encoded by GSTK1.
- 2.8935e-08 prot_P28161 [extracellular] + pmet_HMR_2111_REV [mitochondria] => 17beta-estradiol-2,3-quinone [mitochondria] + GSH [mitochondria]. (reversible) (No13), encoded by GSTM2.
- 2.0276e-07 prot_P09211 [extracellular] + pmet_HMR_2111 [mitochondria] => 2-hydroxy-17beta-estradiol-1-S-glutathione [mitochondria]. (No2), encoded by GSTP1.
- 2.0276e-07 prot_Q99735 [extracellular] + pmet_HMR_2111 [mitochondria] => 2-hydroxy-17beta-estradiol-1-S-glutathione [mitochondria]. (No3), encoded by MGST2.
- 2.0276e-07 prot_O43708 [extracellular] + pmet_HMR_2111 [mitochondria] => 2-hydroxy-17beta-estradiol-1-S-glutathione [mitochondria]. (No4), encoded by GSTZ1.
- 2.0276e-07 prot_P0CG30 [extracellular] + pmet_HMR_2111 [mitochondria] => 2-hydroxy-17beta-estradiol-1-S-glutathione [mitochondria]. (No5), encoded by GSTT2B.
- 2.0276e-07 prot_P09488 [extracellular] + pmet_HMR_2111 [mitochondria] => 2-hydroxy-17beta-estradiol-1-S-glutathione [mitochondria]. (No6), encoded by GSTM1.
- 2.0276e-07 prot_P21266 [extracellular] + pmet_HMR_2111 [mitochondria] => 2-hydroxy-17beta-estradiol-1-S-glutathione [mitochondria]. (No7), encoded by GSTM3.
- 2.0276e-07 prot_O14880 [extracellular] + pmet_HMR_2111 [mitochondria] => 2-hydroxy-17beta-estradiol-1-S-glutathione [mitochondria]. (No8), encoded by MGST3.
- 2.0276e-07 prot_P78417 [extracellular] + pmet_HMR_2111 [mitochondria] => 2-hydroxy-17beta-estradiol-1-S-glutathione [mitochondria]. (No9), encoded by GSTO1.
- 2.0276e-07 prot_Q03013 [extracellular] + pmet_HMR_2111 [mitochondria] => 2-hydroxy-17beta-estradiol-1-S-glutathione [mitochondria]. (No10), encoded by GSTM4.
- 2.0276e-07 prot_O15217 [extracellular] + pmet_HMR_2111 [mitochondria] => 2-hydroxy-17beta-estradiol-1-S-glutathione [mitochondria]. (No11), encoded by GSTA4.
- 2.0276e-07 prot_Q9Y2Q3 [extracellular] + pmet_HMR_2111 [mitochondria] => 2-hydroxy-17beta-estradiol-1-S-glutathione [mitochondria]. (No12), encoded by GSTK1.
- 2.0276e-07 prot_P28161 [extracellular] + pmet_HMR_2111 [mitochondria] => 2-hydroxy-17beta-estradiol-1-S-glutathione [mitochondria]. (No13), encoded by GSTM2.
- 2.8935e-08 prot_P09211 [extracellular] + pmet_HMR_2107_REV [mitochondria] => 17beta-estradiol-2,3-quinone [mitochondria] + GSH [mitochondria]. (reversible) (No2), encoded by GSTP1.
- 2.8935e-08 prot_Q99735 [extracellular] + pmet_HMR_2107_REV [mitochondria] => 17beta-estradiol-2,3-quinone [mitochondria] + GSH [mitochondria]. (reversible) (No3), encoded by MGST2.
- 2.8935e-08 prot_O43708 [extracellular] + pmet_HMR_2107_REV [mitochondria] => 17beta-estradiol-2,3-quinone [mitochondria] + GSH [mitochondria]. (reversible) (No4), encoded by GSTZ1.
- 2.8935e-08 prot_P0CG30 [extracellular] + pmet_HMR_2107_REV [mitochondria] => 17beta-estradiol-2,3-quinone [mitochondria] + GSH [mitochondria]. (reversible) (No5), encoded by GSTT2B.
- 2.8935e-08 prot_P09488 [extracellular] + pmet_HMR_2107_REV [mitochondria] => 17beta-estradiol-2,3-quinone [mitochondria] + GSH [mitochondria]. (reversible) (No6), encoded by GSTM1.
- 2.8935e-08 prot_P21266 [extracellular] + pmet_HMR_2107_REV [mitochondria] => 17beta-estradiol-2,3-quinone [mitochondria] + GSH [mitochondria]. (reversible) (No7), encoded by GSTM3.
- 2.8935e-08 prot_O14880 [extracellular] + pmet_HMR_2107_REV [mitochondria] => 17beta-estradiol-2,3-quinone [mitochondria] + GSH [mitochondria]. (reversible) (No8), encoded by MGST3.
- 2.8935e-08 prot_P78417 [extracellular] + pmet_HMR_2107_REV [mitochondria] => 17beta-estradiol-2,3-quinone [mitochondria] + GSH [mitochondria]. (reversible) (No9), encoded by GSTO1.
- 2.8935e-08 prot_Q03013 [extracellular] + pmet_HMR_2107_REV [mitochondria] => 17beta-estradiol-2,3-quinone [mitochondria] + GSH [mitochondria]. (reversible) (No10), encoded by GSTM4.
- 2.8935e-08 prot_O15217 [extracellular] + pmet_HMR_2107_REV [mitochondria] => 17beta-estradiol-2,3-quinone [mitochondria] + GSH [mitochondria]. (reversible) (No11), encoded by GSTA4.
- 2.8935e-08 prot_Q9Y2Q3 [extracellular] + pmet_HMR_2107_REV [mitochondria] => 17beta-estradiol-2,3-quinone [mitochondria] + GSH [mitochondria]. (reversible) (No12), encoded by GSTK1.
- 2.8935e-08 prot_P28161 [extracellular] + pmet_HMR_2107_REV [mitochondria] => 17beta-estradiol-2,3-quinone [mitochondria] + GSH [mitochondria]. (reversible) (No13), encoded by GSTM2.
- 2.0276e-07 prot_P09211 [extracellular] + pmet_HMR_2107 [mitochondria] => 2-hydroxy-17beta-estradiol-4-S-glutathione [mitochondria]. (No2), encoded by GSTP1.
- 2.0276e-07 prot_Q99735 [extracellular] + pmet_HMR_2107 [mitochondria] => 2-hydroxy-17beta-estradiol-4-S-glutathione [mitochondria]. (No3), encoded by MGST2.
- 2.0276e-07 prot_O43708 [extracellular] + pmet_HMR_2107 [mitochondria] => 2-hydroxy-17beta-estradiol-4-S-glutathione [mitochondria]. (No4), encoded by GSTZ1.
- 2.0276e-07 prot_P0CG30 [extracellular] + pmet_HMR_2107 [mitochondria] => 2-hydroxy-17beta-estradiol-4-S-glutathione [mitochondria]. (No5), encoded by GSTT2B.
- 2.0276e-07 prot_P09488 [extracellular] + pmet_HMR_2107 [mitochondria] => 2-hydroxy-17beta-estradiol-4-S-glutathione [mitochondria]. (No6), encoded by GSTM1.
- 2.0276e-07 prot_P21266 [extracellular] + pmet_HMR_2107 [mitochondria] => 2-hydroxy-17beta-estradiol-4-S-glutathione [mitochondria]. (No7), encoded by GSTM3.
- 2.0276e-07 prot_O14880 [extracellular] + pmet_HMR_2107 [mitochondria] => 2-hydroxy-17beta-estradiol-4-S-glutathione [mitochondria]. (No8), encoded by MGST3.
- 2.0276e-07 prot_P78417 [extracellular] + pmet_HMR_2107 [mitochondria] => 2-hydroxy-17beta-estradiol-4-S-glutathione [mitochondria]. (No9), encoded by GSTO1.
- 2.0276e-07 prot_Q03013 [extracellular] + pmet_HMR_2107 [mitochondria] => 2-hydroxy-17beta-estradiol-4-S-glutathione [mitochondria]. (No10), encoded by GSTM4.
- 2.0276e-07 prot_O15217 [extracellular] + pmet_HMR_2107 [mitochondria] => 2-hydroxy-17beta-estradiol-4-S-glutathione [mitochondria]. (No11), encoded by GSTA4.
- 2.0276e-07 prot_Q9Y2Q3 [extracellular] + pmet_HMR_2107 [mitochondria] => 2-hydroxy-17beta-estradiol-4-S-glutathione [mitochondria]. (No12), encoded by GSTK1.
- 2.0276e-07 prot_P28161 [extracellular] + pmet_HMR_2107 [mitochondria] => 2-hydroxy-17beta-estradiol-4-S-glutathione [mitochondria]. (No13), encoded by GSTM2.
- 2.8935e-08 prot_P09211 [extracellular] + pmet_HMR_2096_REV [mitochondria] => 17beta-estradiol-3,4-quinone [mitochondria] + GSH [mitochondria]. (reversible) (No2), encoded by GSTP1.
- 2.8935e-08 prot_Q99735 [extracellular] + pmet_HMR_2096_REV [mitochondria] => 17beta-estradiol-3,4-quinone [mitochondria] + GSH [mitochondria]. (reversible) (No3), encoded by MGST2.
- 2.8935e-08 prot_O43708 [extracellular] + pmet_HMR_2096_REV [mitochondria] => 17beta-estradiol-3,4-quinone [mitochondria] + GSH [mitochondria]. (reversible) (No4), encoded by GSTZ1.
- 2.8935e-08 prot_P0CG30 [extracellular] + pmet_HMR_2096_REV [mitochondria] => 17beta-estradiol-3,4-quinone [mitochondria] + GSH [mitochondria]. (reversible) (No5), encoded by GSTT2B.
- 2.8935e-08 prot_P09488 [extracellular] + pmet_HMR_2096_REV [mitochondria] => 17beta-estradiol-3,4-quinone [mitochondria] + GSH [mitochondria]. (reversible) (No6), encoded by GSTM1.
- 2.8935e-08 prot_P21266 [extracellular] + pmet_HMR_2096_REV [mitochondria] => 17beta-estradiol-3,4-quinone [mitochondria] + GSH [mitochondria]. (reversible) (No7), encoded by GSTM3.
- 2.8935e-08 prot_O14880 [extracellular] + pmet_HMR_2096_REV [mitochondria] => 17beta-estradiol-3,4-quinone [mitochondria] + GSH [mitochondria]. (reversible) (No8), encoded by MGST3.
- 2.8935e-08 prot_P78417 [extracellular] + pmet_HMR_2096_REV [mitochondria] => 17beta-estradiol-3,4-quinone [mitochondria] + GSH [mitochondria]. (reversible) (No9), encoded by GSTO1.
- 2.8935e-08 prot_Q03013 [extracellular] + pmet_HMR_2096_REV [mitochondria] => 17beta-estradiol-3,4-quinone [mitochondria] + GSH [mitochondria]. (reversible) (No10), encoded by GSTM4.
- 2.8935e-08 prot_O15217 [extracellular] + pmet_HMR_2096_REV [mitochondria] => 17beta-estradiol-3,4-quinone [mitochondria] + GSH [mitochondria]. (reversible) (No11), encoded by GSTA4.
- 2.8935e-08 prot_Q9Y2Q3 [extracellular] + pmet_HMR_2096_REV [mitochondria] => 17beta-estradiol-3,4-quinone [mitochondria] + GSH [mitochondria]. (reversible) (No12), encoded by GSTK1.
- 2.8935e-08 prot_P28161 [extracellular] + pmet_HMR_2096_REV [mitochondria] => 17beta-estradiol-3,4-quinone [mitochondria] + GSH [mitochondria]. (reversible) (No13), encoded by GSTM2.
- 2.0276e-07 prot_P09211 [extracellular] + pmet_HMR_2096 [mitochondria] => 4-hydroxy-17beta-estradiol-2-S-glutathione [mitochondria]. (No2), encoded by GSTP1.
- 2.0276e-07 prot_Q99735 [extracellular] + pmet_HMR_2096 [mitochondria] => 4-hydroxy-17beta-estradiol-2-S-glutathione [mitochondria]. (No3), encoded by MGST2.
- 2.0276e-07 prot_O43708 [extracellular] + pmet_HMR_2096 [mitochondria] => 4-hydroxy-17beta-estradiol-2-S-glutathione [mitochondria]. (No4), encoded by GSTZ1.
- 2.0276e-07 prot_P0CG30 [extracellular] + pmet_HMR_2096 [mitochondria] => 4-hydroxy-17beta-estradiol-2-S-glutathione [mitochondria]. (No5), encoded by GSTT2B.
- 2.0276e-07 prot_P09488 [extracellular] + pmet_HMR_2096 [mitochondria] => 4-hydroxy-17beta-estradiol-2-S-glutathione [mitochondria]. (No6), encoded by GSTM1.
- 2.0276e-07 prot_P21266 [extracellular] + pmet_HMR_2096 [mitochondria] => 4-hydroxy-17beta-estradiol-2-S-glutathione [mitochondria]. (No7), encoded by GSTM3.
- 2.0276e-07 prot_O14880 [extracellular] + pmet_HMR_2096 [mitochondria] => 4-hydroxy-17beta-estradiol-2-S-glutathione [mitochondria]. (No8), encoded by MGST3.
- 2.0276e-07 prot_P78417 [extracellular] + pmet_HMR_2096 [mitochondria] => 4-hydroxy-17beta-estradiol-2-S-glutathione [mitochondria]. (No9), encoded by GSTO1.
- 2.0276e-07 prot_Q03013 [extracellular] + pmet_HMR_2096 [mitochondria] => 4-hydroxy-17beta-estradiol-2-S-glutathione [mitochondria]. (No10), encoded by GSTM4.
- 2.0276e-07 prot_O15217 [extracellular] + pmet_HMR_2096 [mitochondria] => 4-hydroxy-17beta-estradiol-2-S-glutathione [mitochondria]. (No11), encoded by GSTA4.
- 2.0276e-07 prot_Q9Y2Q3 [extracellular] + pmet_HMR_2096 [mitochondria] => 4-hydroxy-17beta-estradiol-2-S-glutathione [mitochondria]. (No12), encoded by GSTK1.
- 2.0276e-07 prot_P28161 [extracellular] + pmet_HMR_2096 [mitochondria] => 4-hydroxy-17beta-estradiol-2-S-glutathione [mitochondria]. (No13), encoded by GSTM2.
- 2.8935e-08 prot_P09211 [extracellular] + pmet_HMR_2073 [mitochondria] => estrone-2,3-quinone [mitochondria] + GSH [mitochondria]. (No2), encoded by GSTP1.
- 2.8935e-08 prot_Q99735 [extracellular] + pmet_HMR_2073 [mitochondria] => estrone-2,3-quinone [mitochondria] + GSH [mitochondria]. (No3), encoded by MGST2.
- 2.8935e-08 prot_O43708 [extracellular] + pmet_HMR_2073 [mitochondria] => estrone-2,3-quinone [mitochondria] + GSH [mitochondria]. (No4), encoded by GSTZ1.
- 2.8935e-08 prot_P0CG30 [extracellular] + pmet_HMR_2073 [mitochondria] => estrone-2,3-quinone [mitochondria] + GSH [mitochondria]. (No5), encoded by GSTT2B.
- 2.8935e-08 prot_P09488 [extracellular] + pmet_HMR_2073 [mitochondria] => estrone-2,3-quinone [mitochondria] + GSH [mitochondria]. (No6), encoded by GSTM1.
- 2.8935e-08 prot_P21266 [extracellular] + pmet_HMR_2073 [mitochondria] => estrone-2,3-quinone [mitochondria] + GSH [mitochondria]. (No7), encoded by GSTM3.